Lactobacillus brevis TMW 1.313 (Tjmoutinho/Lactobacillus): Ubiquinone and other terpenoid-quinone biosynthesis
Organism: Levilactobacillus brevis
12 reactions and 5 genes.
The model file names no subsystems; reactions are grouped by the subsystem or pathway that their identifiers have in BiGG, VMH, KEGG or MetaCyc, so a group may be only a fragment of its pathway.

1. L-Tyrosine:2-oxoglutarate aminotransferase, EC 2.6.1.1, 2.6.1.5, 2.6.1.57
   2-Oxoglutarate + L-Tyrosine ⇌ L-Glutamate + p-hydroxyphenylpyruvate  (cytosol)
   Genes: 1580__SBML_DOT4SBML_DOT__peg_._1962 or 1580__SBML_DOT4SBML_DOT__peg_._1963 or 1580__SBML_DOT4SBML_DOT__peg_._2598

2. O-Succinylbenzoate:CoA ligase (AMP-forming), EC 6.2.1.26
   ATP + CoA + Succinylbenzoate ⇌ PPi + AMP + H+ + Succinylbenzoyl-CoA  (cytosol)
   Genes: 1580__SBML_DOT4SBML_DOT__peg_._490

3. 4-(2-carboxyphenyl)-4-oxobutanoyl-CoA dehydratase (cyclizing), EC 4.1.3.36
   H+ + Succinylbenzoyl-CoA → H2O + 1,4-Dihydroxy-2-naphthoyl-CoA  (cytosol)
   Genes: 1580__SBML_DOT4SBML_DOT__peg_._489

4. rxn03397_c, EC 2.1.1.201
   S-Adenosyl-L-methionine + 2-Octaprenyl-6-methoxy-1,4-benzoquinone → S-Adenosyl-homocysteine + H+ + 2-Octaprenyl-3-methyl-6-methoxy-1,4-benzoquinone  (cytosol)

5. 2-Octaprenyl-3-methyl-6-methoxy-1,4-benzoquinone ,NADPH2:oxygen oxidoreductase, EC 1.14.13.-
   NADPH + O2 + H+ + 2-Octaprenyl-3-methyl-6-methoxy-1,4-benzoquinone → H2O + NADP + 2-Octaprenyl-3-methyl-5-hydroxy-6-methoxy-1,4-benzoquinone  (cytosol)

6. 3-demethylubiquinone-9 3-o-methyltransferase, EC 2.1.1.64
   S-Adenosyl-L-methionine + 2-Octaprenyl-3-methyl-5-hydroxy-6-methoxy-1,4-benzoquinone → S-Adenosyl-homocysteine + H+ + Ubiquinone-8  (cytosol)

7. Chorismate hydroxymutase, EC 5.4.4.2, 5.4.99.6
   Isochorismate → Chorismate  (cytosol)

8. chorismate pyruvate-lyase (4-hydroxybenzoate-forming), EC 4.1.3.40
   Chorismate → Pyruvate + 4-Hydroxybenzoate  (cytosol)

9. all-trans-octaprenyl-diphosphate:4-hydroxybenzoate 3-octaprenyltransferase, EC 2.5.1.-, 2.5.1.39
   4-Hydroxybenzoate + Farnesylfarnesylgeraniol → PPi + H+ + 3-Octaprenyl-4-hydroxybenzoate  (cytosol)

10. 3-octaprenyl-4-hydroxybenzoate carboxy-lyase, EC 4.1.1.-
   H+ + 3-Octaprenyl-4-hydroxybenzoate → CO2 + 2-Octaprenylphenol  (cytosol)

11. S-adenosyl-L-methionine:3-(all-trans-octaprenyl)benzene-1,2-diol 2-O-methyltransferase, EC 2.1.1.222
   S-Adenosyl-L-methionine + 2-Octaprenyl-6-hydroxyphenol → S-Adenosyl-homocysteine + H+ + 2-Octaprenyl-6-methoxyphenol  (cytosol)

12. (1R,6R)-6-hydroxy-2-succinylcyclohexa-2,4-diene-1-carboxylate hydrolyase (2-succinylbenzoate-forming), EC 4.2.1.113
   H2O + Succinylbenzoate → SHCHC  (cytosol)